Enterobacter-Hormaechei (paromita98/RECONSTRUCTION-OF-GENOME-SCALE-METABOLIC-MODEL): PWY-5386-1
Organism: Enterobacter hormaechei
4 reactions and 3 genes.

- H2O + (R)-S-Lactoylglutathione => H+ + GSH + D-Lactate in the cytosol. (R)-S-Lactoylglutathione hydrolase (EC 3.1.2.6, 3.1.2.8), encoded by NZ_CP035385_1_1579674_1580306 or NZ_CP035385_1_861152_860400. KEGG R01736; MetaNetX MNXR100353.
- (R)-S-Lactoylglutathione <=> GSH + 2-Oxopropanal in the cytosol. (R)-S-Lactoylglutathione methylglyoxal-lyase (isomerizing) (EC 4.4.1.5), encoded by NZ_CP035385_1_2023268_2022864. KEGG R02530; MetaNetX MNXR100355.
- 2 Cytochrome c3+ + D-Lactate => 2 H+ + Pyruvate + 2 Cytochrome c2+ in the cytosol. (R)-Lactate:ferricytochrome-c 2-oxidoreductase (EC 1.1.2.4), no gene assigned.
- H2O + S-(2-Hydroxyacyl)glutathione => GSH + 2-Hydroxy carboxylate in the cytosol. S-(2-Hydroxyacyl)glutathione hydrolase (EC 3.1.2.6, 3.1.2.8), encoded by NZ_CP035385_1_1579674_1580306 or NZ_CP035385_1_861152_860400. KEGG R04090; MetaNetX MNXR108648.